One subsystem of AGORA2 Streptococcus infantis SK1076, a genome-scale metabolic model of Streptococcus infantis SK1076, version 2.01: 19 reactions and 28 genes.

1. Hexosaminidase, EC 3.2.1.52
   N,N-diacetylchitobiose + H2O <-> 2 N-acetyl-D-glucosamine  (cytosol)
   Genes: HMPREF9967_RS02840

2. UDPglucosamine 4-epimerase
   UDP-glucosamine <-> UDP-galactosamine  (cytosol)
   Genes: HMPREF9967_RS04195 or WP_006149785.1

3. UDPgalactopyranose mutase, EC 5.4.99.9
   UDP-D-galactose(2-) -> UDP-D-galacto-1,4-furanose  (cytosol)
   Genes: WP_006149692.1 or HMPREF9967_RS03045

4. Phosphoacetylglucosamine Mutase, EC 5.4.2.3
   N-acetyl-D-glucosamine 6-phosphate(2-) <-> N-Acetyl-D-glucosamine 1-phosphate  (cytosol)
   Genes: HMPREF9967_RS10455 or WP_006151255.1

5. UDP-N-Acetylglucosamine Diphosphorylase, EC 2.7.7.23
   N-Acetyl-D-glucosamine 1-phosphate + H+ + UTP -> Diphosphate + UDP-N-acetyl-alpha-D-glucosamine(2-)  (cytosol)
   Genes: 1005705.3.1030_5_4.peg

6. UDP-N-acetylglucosamine 2-epimerase, EC 5.1.3.14
   UDP-N-acetyl-alpha-D-glucosamine(2-) <-> UDP-N-acetyl-D-mannosamine  (cytosol)
   Genes: HMPREF9967_RS03065 or WP_006149712.1

7. beta-1,4-N-acetylmannosaminyltransferase, EC 2.4.1.187
   UDP-N-acetyl-D-mannosamine + Undecaprenyl diphospho N-acetyl-glucosamine <-> N-Acetyl-beta-D-mannosaminyl-1,4-N-acetyl-D- glucosaminyldiphosphoundecaprenol + H+ + UDP  (cytosol)
   Genes: HMPREF9967_RS03075

8. UDP-N-acetyl-D-glucosamine 2-epimerase (Hydrolysis), EC 3.2.1.183, 5.1.3.14, 5.1.3.7
   H2O + UDP-N-acetyl-alpha-D-glucosamine(2-) <-> N-acetyl-D-mannosamine + H+ + UDP  (cytosol)
   Genes: WP_006149712.1 or HMPREF9967_RS03065

9. N-acetylneuraminate synthase, EC 2.5.1.56, 4.1.3.19
   N-acetyl-D-mannosamine + H2O + Phosphoenolpyruvate -> N-acetylneuraminate + phosphate  (cytosol)
   Genes: WP_006149959.1

10. N-Acetylneuraminate lyase, EC 4.1.3.3
   N-acetylneuraminate -> N-acetyl-D-mannosamine + Pyruvate  (cytosol)
   Genes: (HMPREF9967_RS08520 or WP_006150865.1) or (WP_006150865.1 or HMPREF9967_RS08520)

11. N-Acetyl-D-Mannosamine Kinase, EC 2.7.1.60
   N-acetyl-D-mannosamine + ATP -> N-acetyl-D-mannosamine 6-phosphate(2-) + ADP + H+  (cytosol)
   Genes: HMPREF9967_RS08515 or HMPREF9967_RS09835

12. N-Acetylneuraminate 9-Phosphate Pyruvate-Lyase (Pyruvate-Phosphorylating), EC 2.5.1.57
   N-acetyl-D-mannosamine 6-phosphate(2-) + H2O + Phosphoenolpyruvate -> N-Acetylneuraminate 9-phosphate + phosphate  (cytosol)
   Genes: WP_006149959.1

13. N-acetylmannosamine 6-phosphate epimerase, EC 5.1.3.9
   N-acetyl-D-mannosamine 6-phosphate(2-) <-> N-acetyl-D-glucosamine 6-phosphate(2-)  (cytosol)
   Genes: WP_006150888.1 or HMPREF9967_RS08550

14. N-Acetylglucosamine-6-Phosphate Deacetylase, EC 3.5.1.25
   N-acetyl-D-glucosamine 6-phosphate(2-) + H2O -> Acetate + D-Glucosamine 6-phosphate  (cytosol)
   Genes: WP_006150219.1 or HMPREF9967_RS06555

15. Glucosamine-6-Phosphate Deaminase, EC 3.5.99.6
   D-Glucosamine 6-phosphate + H2O -> D-Fructose 6-phosphate + Ammonium  (cytosol)
   Genes: HMPREF9967_RS08290 or WP_006150776.1

16. Glutamine-Fructose-6-Phosphate Transaminase, EC 2.6.1.16
   D-Fructose 6-phosphate + L-glutamine -> D-Glucosamine 6-phosphate + L-glutamate  (cytosol)
   Genes: 1005705.3.352.peg

17. CMP Sialic Acid Synthase, EC 2.7.7.43
   N-acetylneuraminate + CTP -> CMP-N-acetyl-beta-neuraminate(2-) + Diphosphate  (cytosol)
   Genes: HMPREF9967_RS04575

18. UDP-N-Acetylglucosamine 4-Epimerase, EC 5.1.3.7
   UDP-N-acetyl-alpha-D-glucosamine(2-) <-> UDP-N-acetyl-D-galactosamine(2-)  (cytosol)
   Genes: WP_006149785.1 or HMPREF9967_RS04195

19. UDP-N-acetylglucosamine 1-carboxyvinyltransferase (EC 2.5.1.7)
   Phosphoenolpyruvate + UDP-N-acetyl-alpha-D-glucosamine(2-) <-> phosphate + UDP-N-acetyl-3-O-(1-carboxyvinyl)-D-glucosamine  (cytosol)
   Genes: HMPREF9967_RS06360 or WP_006150250.1 or HMPREF9967_RS06815 or WP_006150481.1

Subsystem: Aminosugar metabolism